Pathway: Acarbose and validamycin biosynthesis - Streptococcus agalactiae ILRI112
KEGG pathway sagr00525
Organism: Streptococcus agalactiae ILRI112 (Prokaryotes > Bacteria > Bacilli > Streptococcus)
Projected from a reference pathway through KEGG orthologs, so not all of it need apply to this organism.
Class: Metabolism > Biosynthesis of other secondary metabolites

Reactions:
* D-Glucose 1-phosphate => dTDP-glucose. dTTP + D-Glucose 1-phosphate <=> Diphosphate + dTDP-glucose (R02328, EC 2.7.7.24). Catalysed by glucose-1-phosphate thymidylyltransferase: SAIL_13180.
* dTDP-glucose => dTDP-4-oxo-6-deoxy-D-glucose. dTDP-glucose <=> dTDP-4-oxo-6-deoxy-D-glucose + H2O (R06513, EC 4.2.1.46). Catalysed by dTDP-glucose 4,6-dehydratase: SAIL_13160.

Compounds on the reference map, across all species:
D-Glucose 1-phosphate; dTDP-glucose; dTDP-4-amino-4,6-dideoxy-D-glucose; Acarbose; dTDP-4-oxo-6-deoxy-D-glucose; Validamycin A; 2-epi-5-epi-Valiolone; 2-epi-5-epi-Valiolone 7-phosphate; 5-epi-Valiolone 7-phosphate; 5-epi-Valiolone; 2-Keto-5-epi-valiolone; Valienone; Valienone 7-phosphate; Salbostatin; Cetoniacytone A; Validoxylamine A; alpha-D-Sedoheptulopyranose 7-phosphate; Acarbose 7IV-phosphate; 5-epi-Valiolol 7-phosphate; 1-epi-Valienol 7-phosphate; 1,7-Diphospho-1-epi-valienol; NDP-1-epi-valienol 7-phosphate; dTDP-acarviose-7-phosphate; 1-epi-Valienol 1-phosphate; NDP-1-epi-valienol; Salbostatin 6'-phosphate; Validamine 7-phosphate; Validone 7-phosphate; Validoxylamine A 7'-phosphate; 2-Amino-5-epi-valiolone; 2-Aminovalienone; Cetoniacytone B; Validamycin B; Valienol 1-phosphate; GDP-valienol; Valienol 7-phosphate

Related pathways:
* Pentose phosphate pathway; Amino sugar and nucleotide sugar metabolism
